One subsystem of model_thermofilum_v4 (SophiaSantos/DesignOptimizationMicrobialCommunities), a genome-scale metabolic model of an organism or community that the file does not name: 45 reactions and 27 genes.

reaction | equation | compartment | EC | gene rule | PMID
ATP + Nicotinate D-ribonucleotide => Diphosphate + Deamino-NAD+ | Nicotinate D-ribonucleotide + ATP => Diphosphate + Deamino-NAD+ | cytoplasmic | 2.7.7.18, 2.7.7.1 | N186_RS01305 or N186_RS03140 | -
ATP + Deamino-NAD+ + Ammonia => AMP + Diphosphate + NAD+ | Ammonia + Deamino-NAD+ + ATP => Diphosphate + AMP + NAD+ | cytoplasmic | 6.3.1.5, 6.3.5.1 | N186_RS04925 or N186_RS05085 | -
Tetrahydrofolate + 2 NAD+ <=> Folate + 2 NADH + 2 H+ | Tetrahydrofolate + 2 NAD+ <=> Folate + 2 NADH + 2 H+ | cytoplasmic | 1.5.1.3 | - | -
Dihydrofolate + NAD+ <=> Folate + NADH + H+ | Dihydrofolate + NAD+ <=> Folate + NADH + H+ | cytoplasmic | 1.5.1.3 | - | -
Orthophosphate + Diphosphate + S-Adenosyl-L-methionine => ATP + L-Methionine + H2O | Diphosphate + S-Adenosyl-L-methionine + Orthophosphate => L-Methionine + ATP + H2O | cytoplasmic | 2.5.1.6 | N186_RS04885 | -
Orotidine 5'-phosphate + Diphosphate <=> Orotate + 5-Phospho-alpha-D-ribose 1-diphosphate | Diphosphate + Orotidine 5'-phosphate <=> Orotate + 5-Phospho-alpha-D-ribose 1-diphosphate | cytoplasmic | 2.4.2.10 | N186_RS06770 | -
Nicotinate D-ribonucleotide + Diphosphate + ADP + Orthophosphate <=> Nicotinate + 5-Phospho-alpha-D-ribose 1-diphosphate + ATP + H2O + H+ | Diphosphate + ADP + Nicotinate D-ribonucleotide + Orthophosphate <=> ATP + 5-Phospho-alpha-D-ribose 1-diphosphate + H2O + H+ + Nicotinate | cytoplasmic | 6.3.4.21 | N186_RS05825 | -
Nicotinamide + H2O <=> Nicotinate + Ammonia | Nicotinamide + H2O <=> Ammonia + Nicotinate | cytoplasmic | 3.5.1.19 | - | -
(S)-Dihydroorotate + NAD+ <=> Orotate + H+ + NADH | NAD+ + (S)-Dihydroorotate <=> Orotate + NADH + H+ | cytoplasmic | 2.4.1.373 | - | -
ATP + AMP => 2 ADP | AMP + ATP => 2 ADP | cytoplasmic | 2.7.4.3 | N186_RS03390 or N186_RS00880 or N186_RS01715 | -
D-Mannose 6-phosphate <=> beta-D-Fructose 6-phosphate | D-Mannose 6-phosphate <=> beta-D-Fructose 6-phosphate | cytoplasmic | 5.3.1.8 | N186_RS04475 | -
5,10-Methylenetetrahydrofolate + NADP+ <=> 5,10-Methenyltetrahydrofolate + NADPH | 5,10-Methylenetetrahydrofolate + NADP+ <=> NADPH + 5,10-Methenyltetrahydrofolate | cytoplasmic | 1.5.1.5 | - | -
5,10-Methenyltetrahydrofolate + H2O <=> 10-Formyltetrahydrofolate + H+ | 5,10-Methenyltetrahydrofolate + H2O <=> 10-Formyltetrahydrofolate + H+ | cytoplasmic | 3.5.4.9 | - | -
Tetrahydrofolate + Formate + ATP <=> ADP + Orthophosphate + 10-Formyltetrahydrofolate | Tetrahydrofolate + ATP + Formate <=> ADP + Orthophosphate + 10-Formyltetrahydrofolate | cytoplasmic | 6.3.4.3 | - | -
ATP + UDP <=> ADP + UTP | UDP + ATP <=> ADP + UTP | cytoplasmic | 2.7.4.6 | - | -
ATP + UTP + L-Glutamine + H2O => ADP + Orthophosphate + CTP + L-Glutamate | L-Glutamine + UTP + ATP + H2O => CTP + ADP + Orthophosphate + L-Glutamate | cytoplasmic | 6.3.4.2 | N186_RS03295 or N186_RS06805 | -
ATP + L-Glutamate + L-Cysteine => ADP + Orthophosphate + gamma-L-Glutamyl-L-cysteine | L-Cysteine + ATP + L-Glutamate => ADP + gamma-L-Glutamyl-L-cysteine + Orthophosphate | cytoplasmic | 6.3.2.2 | - | -
ATP + gamma-L-Glutamyl-L-cysteine + Glycine => ADP + Orthophosphate + Glutathione | Glycine + gamma-L-Glutamyl-L-cysteine + ATP => ADP + Orthophosphate + Glutathione | cytoplasmic | 6.3.2.3 | - | -
ATP + H2O + L-Glutamate + tRNA(Glu) => Diphosphate + AMP + L-Glutamyl-tRNA(Glu) | ATP + H2O + L-Glutamate + tRNA(Glu) => Diphosphate + L-Glutamyl-tRNA(Glu) + AMP | cytoplasmic | 6.1.1.17, 6.1.1.24 | N186_RS05385 | -
UTP + D-Glucose 1-phosphate <=> Diphosphate + UDP-glucose | D-Glucose 1-phosphate + UTP <=> Diphosphate + UDP-glucose | cytoplasmic | 2.7.7.64, 2.7.7.9 | N186_RS01440 or N186_RS00735 | -
ATP + UTP + Ammonia => ADP + Orthophosphate + CTP | UTP + Ammonia + ATP => CTP + ADP + Orthophosphate | cytoplasmic | 6.3.4.2 | N186_RS06805 or N186_RS03295 | -
NAD+ + Glycine + Hydrogen sulfide <=> ADP-5-ethyl-4-methylthiazole-2-carboxylate + 3 H2O + H+ + Nicotinamide | Glycine + NAD+ + Hydrogen sulfide <=> Nicotinamide + ADP-5-ethyl-4-methylthiazole-2-carboxylate + 3 H2O + H+ | cytoplasmic | 2.4.2.59 | - | -
ADP-5-ethyl-4-methylthiazole-2-carboxylate + H2O => 2-(2-Carboxy-4-methylthiazol-5-yl)ethyl phosphate + AMP | ADP-5-ethyl-4-methylthiazole-2-carboxylate + H2O => AMP + 2-(2-Carboxy-4-methylthiazol-5-yl)ethyl phosphate | cytoplasmic | - | - | -
H+ + 4-Amino-5-hydroxymethyl-2-methylpyrimidine diphosphate + 2-(2-Carboxy-4-methylthiazol-5-yl)ethyl phosphate => Diphosphate + CO2 + Thiamin monophosphate | 4-Amino-5-hydroxymethyl-2-methylpyrimidine diphosphate + 2-(2-Carboxy-4-methylthiazol-5-yl)ethyl phosphate + H+ => Diphosphate + Thiamin monophosphate + CO2 | cytoplasmic | 2.5.1.3 | N186_RS06285 | -
ATP + Thiamin monophosphate => ADP + Thiamin diphosphate | Thiamin monophosphate + ATP => ADP + Thiamin diphosphate | cytoplasmic | 2.7.4.16 | N186_RS04340 or N186_RS00145 or N186_RS03255 | -
H2O + Thiamin monophosphate => Thiamine + Orthophosphate | Thiamin monophosphate + H2O => Orthophosphate + Thiamine | cytoplasmic | 3.1.3.100, 3.1.3.1, 3.1.3.2 | - | -
4-Amino-5-hydroxymethyl-2-methylpyrimidine + 5-(2-Hydroxyethyl)-4-methylthiazole + H+ => Thiamine + H2O | Thiamine + H2O => 5-(2-Hydroxyethyl)-4-methylthiazole + 4-Amino-5-hydroxymethyl-2-methylpyrimidine + H+ | cytoplasmic | 3.5.99.2 | - | -
ATP + 4-Amino-5-hydroxymethyl-2-methylpyrimidine <=> ADP + 4-Amino-2-methyl-5-(phosphooxymethyl)pyrimidine | ATP + 4-Amino-5-hydroxymethyl-2-methylpyrimidine <=> ADP + 4-Amino-2-methyl-5-(phosphooxymethyl)pyrimidine | cytoplasmic | 2.7.1.49 | - | -
ATP + 4-Amino-2-methyl-5-(phosphooxymethyl)pyrimidine <=> ADP + 4-Amino-5-hydroxymethyl-2-methylpyrimidine diphosphate | ATP + 4-Amino-2-methyl-5-(phosphooxymethyl)pyrimidine <=> 4-Amino-5-hydroxymethyl-2-methylpyrimidine diphosphate + ADP | cytoplasmic | 2.7.4.7 | N186_RS06285 | -
H+ + 4-Amino-5-hydroxymethyl-2-methylpyrimidine diphosphate + 4-Methyl-5-(2-phosphooxyethyl)thiazole <=> Diphosphate + Thiamin monophosphate | 4-Amino-5-hydroxymethyl-2-methylpyrimidine diphosphate + H+ + 4-Methyl-5-(2-phosphooxyethyl)thiazole <=> Diphosphate + Thiamin monophosphate | cytoplasmic | 2.5.1.3 | N186_RS06285 | -
ATP + 5-(2-Hydroxyethyl)-4-methylthiazole <=> ADP + 4-Methyl-5-(2-phosphooxyethyl)thiazole | 5-(2-Hydroxyethyl)-4-methylthiazole + ATP <=> ADP + 4-Methyl-5-(2-phosphooxyethyl)thiazole | cytoplasmic | 2.7.1.50 | - | -
2 ATP + H2O + L-Glutamine + H+ + HCO3- => Orthophosphate + 2 ADP + L-Glutamate + Carbamoyl phosphate | L-Glutamine + 2 ATP + H2O + HCO3- + H+ => 2 ADP + Orthophosphate + L-Glutamate + Carbamoyl phosphate | cytoplasmic | 6.3.5.5 | - | -
Carbamoyl phosphate + L-Aspartate => Orthophosphate + N-Carbamoyl-L-aspartate | L-Aspartate + Carbamoyl phosphate => N-Carbamoyl-L-aspartate + Orthophosphate | cytoplasmic | 2.1.3.2 | N186_RS01340 | -
N-Carbamoyl-L-aspartate <=> (S)-Dihydroorotate + H2O | N-Carbamoyl-L-aspartate <=> H2O + (S)-Dihydroorotate | cytoplasmic | 3.5.2.3 | N186_RS06785 | -
ATP + NAD+ <=> ADP + NADP+ | ATP + NAD+ <=> NADP+ + ADP | cytoplasmic | 2.7.1.23 | N186_RS03470 | -
Orotidine 5'-phosphate => UMP + CO2 | Orotidine 5'-phosphate => CO2 + UMP | cytoplasmic | 4.1.1.23 | N186_RS06765 | -
ATP + UMP <=> ADP + UDP | ATP + UMP <=> UDP + ADP | cytoplasmic | 2.7.4.4, 2.7.4.22, 2.7.4.14 | N186_RS03445 | -
ATP + Pyruvate <=> ADP + Phosphoenolpyruvate | ATP + Pyruvate <=> ADP + Phosphoenolpyruvate | cytoplasmic | 2.7.1.40 | N186_RS02570 | -
GTP + IMP + L-Aspartate => GDP + Orthophosphate + N6-(1,2-Dicarboxyethyl)-AMP | L-Aspartate + GTP + IMP => Orthophosphate + GDP + N6-(1,2-Dicarboxyethyl)-AMP | cytoplasmic | 6.3.4.4 | - | -
N6-(1,2-Dicarboxyethyl)-AMP <=> Fumarate + AMP | N6-(1,2-Dicarboxyethyl)-AMP <=> Fumarate + AMP | cytoplasmic | 4.3.2.2 | - | -
ATP + Riboflavin <=> ADP + FMN | ATP + Riboflavin <=> ADP + FMN | cytoplasmic | 2.7.1.26 | - | -
ATP + FMN => Diphosphate + FAD | ATP + FMN => Diphosphate + FAD | cytoplasmic | 3.5.1.23 | N186_RS06475 | -
ATP + Pyridoxal <=> ADP + Pyridoxal phosphate | Pyridoxal + ATP <=> ADP + Pyridoxal phosphate | cytoplasmic | 2.7.1.35 | - | -
Orthophosphate + Pyridoxal phosphate + 2 Ammonia + L-Histidine => 2 CO2 + 8 H+ + 2 4-Amino-2-methyl-5-(phosphooxymethyl)pyrimidine | L-Histidine + 2 Ammonia + Pyridoxal phosphate + Orthophosphate => 2 CO2 + 8 H+ + 2 4-Amino-2-methyl-5-(phosphooxymethyl)pyrimidine | cytoplasmic | - | - | -
Tetrahydrofolate + NAD+ <=> Dihydrofolate + NADH + H+ | Tetrahydrofolate + NAD+ <=> Dihydrofolate + NADH + H+ | cytoplasmic | 1.5.1.3 | - | -

Genes: N186_RS01305, N186_RS03140, N186_RS03445, N186_RS04885, N186_RS06475, N186_RS03295, N186_RS06805, N186_RS06770, N186_RS03390, N186_RS00880, N186_RS01715, N186_RS04340, N186_RS00145, N186_RS03255, N186_RS04475, N186_RS05385, N186_RS06285, N186_RS01440, N186_RS00735, N186_RS03470, N186_RS06765, N186_RS06785, N186_RS04925, N186_RS05085, N186_RS02570, N186_RS01340, N186_RS05825

Subsystem: Biosynthesis of cofactors